import in Arabidopsis thaliana
Subsystem of Arnold2014_fum2_Cntl_Loopless_Cyclic_D0 (HAHerrmann/FluxSamplingCol0Fum2), a genome-scale metabolic model of Arabidopsis thaliana. It holds 8 reactions.

- 3 H2O, water [cytosol] + 3 Adenosine triphosphate [cytosol] => 2 H+, proton [chloroplast] + 3 Orthophosphate [cytosol] + Orthophosphate [chloroplast] + 3 Adenosine diphosphate [cytosol]. Import Pi, no gene assigned. Closed in the default model.
- 2 H2O, water + 2 Adenosine triphosphate => 2 H+, proton + Nitrate + 2 Orthophosphate + 2 Adenosine diphosphate in the cytosol. Import NO3, no gene assigned.
- 3 H2O, water + 3 Adenosine triphosphate => 3 H+, proton + 3 Adenosine diphosphate + 3 Orthophosphate + Sulfate in the cytosol. Import SO4, no gene assigned. Closed in the default model.
Boundary reactions, chloroplast, leaves the system: Photon.
Boundary reactions, cytosol, leaves the system: CO2, carbon dioxide; H2O, water; Ammonia.
Boundary reactions, cytosol, closed by default: Hydrogen sulfide.